One subsystem of UTI89 (PaulineGHG/aucomana), a genome-scale metabolic model of an organism or community that the file does not name: 8 reactions and 19 genes.

- D-glycerate + ATP → H+ + 2-phospho-D-glycerate + ADP in the cytosol. glycerate kinase 1, encoded by (UTI89_C3555) or (UTI89_C5029 and UTI89_C0542).
- 2-phospho-D-glycerate ⇌ H2O + phosphoenolpyruvate in the cytosol. enolase, encoded by (UTI89_C4552) or (UTI89_C3148) or (UTI89_C1768).
- phosphoenolpyruvate + hydrogencarbonate → phosphate + oxaloacetate in the cytosol. phosphoenolpyruvate carboxylase subunit, encoded by UTI89_C4547.
- (S)-malate + NAD+ ⇌ oxaloacetate + NADH + H+ in the cytosol. hypothetical oxidoreductase YbiC, encoded by (UTI89_C3667) or (UTI89_C1697) or (UTI89_C0804) or (UTI89_C4117) or (UTI89_C2490).
- 2-phospho-D-glycerate ⇌ 3-phospho-D-glycerate in the cytosol. phosphoglycerate mutase 1, encoded by (UTI89_C0752) or (UTI89_C4157) or (UTI89_C5168).
- L-serine + a tetrahydrofolate ⇌ a 5,10-methylenetetrahydrofolate + glycine + H2O in the cytosol. serine hydroxymethyltransferase, encoded by UTI89_C2870.
- D-glycerate + NAD(P)+ ⇌ hydroxypyruvate + NAD(P)H + H+ in the cytosol. D-Glycerate:NADP+ 2-oxidoreductase, encoded by UTI89_C3974 and UTI89_C4093 and UTI89_C3212.
- formaldehyde + a tetrahydrofolate → a 5,10-methylenetetrahydrofolate + H2O in the cytosol. formaldehyde thf binding, no gene assigned.

Subsystem: formaldehyde assimilation I (serine pathway)